# Valine, leucine and isoleucine biosynthesis - Campylobacter coli 76339
KEGG pathway ccol00290
Organism: Campylobacter coli 76339 (Prokaryotes > Bacteria > Campylobacterota > Campylobacter)
Genes are placed on KEGG's reference pathway by orthology. The organism may not use every step.
Class: Metabolism > Amino acid metabolism

Valine/isoleucine biosynthesis, pyruvate => valine / 2-oxobutanoate => isoleucine (module M00019, complete in this genome):
1. Pyruvate => (S)-2-Acetolactate. (S)-2-Acetolactate + CO2 <=> 2 Pyruvate (R00226, EC 2.2.1.6). Catalysed by acetolactate synthase I/II/III large subunit: BN865_08490; acetolactate synthase I/III small subunit: BN865_08500.
2. (S)-2-Acetolactate <=> 3-Hydroxy-3-methyl-2-oxobutanoic acid (R05071, EC 1.1.1.86). Catalysed by ketol-acid reductoisomerase: BN865_14710c.
3. 3-Hydroxy-3-methyl-2-oxobutanoic acid <=> (R)-2,3-Dihydroxy-3-methylbutanoate. (R)-2,3-Dihydroxy-3-methylbutanoate + NADP+ <=> 3-Hydroxy-3-methyl-2-oxobutanoic acid + NADPH + H+ (R04440, EC 1.1.1.86). Catalysed by ketol-acid reductoisomerase: BN865_14710c.
Alternative to steps 2-3: (S)-2-Acetolactate => (R)-2,3-Dihydroxy-3-methylbutanoate. (R)-2,3-Dihydroxy-3-methylbutanoate + NADP+ <=> (S)-2-Acetolactate + NADPH + H+ (R04439, EC 1.1.1.86). Catalysed by ketol-acid reductoisomerase: BN865_14710c.
4. (R)-2,3-Dihydroxy-3-methylbutanoate => 3-Methyl-2-oxobutanoic acid. (R)-2,3-Dihydroxy-3-methylbutanoate <=> 3-Methyl-2-oxobutanoic acid + H2O (R04441, EC 4.2.1.9). Catalysed by dihydroxy-acid dehydratase: BN865_03890.
5. 3-Methyl-2-oxobutanoic acid => L-Valine. L-Valine + 2-Oxoglutarate <=> 3-Methyl-2-oxobutanoic acid + L-Glutamate (R01214, EC 2.6.1.42). Catalysed by branched-chain amino acid aminotransferase: BN865_01590.
6. New starting compound: 2-Oxobutanoate => (S)-2-Aceto-2-hydroxybutanoate. Pyruvate + 2-Oxobutanoate <=> (S)-2-Aceto-2-hydroxybutanoate + CO2 (R08648, EC 2.2.1.6). Catalysed by acetolactate synthase I/II/III large subunit: BN865_08490; acetolactate synthase I/III small subunit: BN865_08500.
7. (S)-2-Aceto-2-hydroxybutanoate <=> (R)-3-Hydroxy-3-methyl-2-oxopentanoate (R05069, EC 1.1.1.86). Catalysed by ketol-acid reductoisomerase: BN865_14710c.
8. (R)-3-Hydroxy-3-methyl-2-oxopentanoate <=> (R)-2,3-Dihydroxy-3-methylpentanoate. (R)-2,3-Dihydroxy-3-methylpentanoate + NADP+ <=> (R)-3-Hydroxy-3-methyl-2-oxopentanoate + NADPH + H+ (R05068, EC 1.1.1.86). Catalysed by ketol-acid reductoisomerase: BN865_14710c.
9. (R)-2,3-Dihydroxy-3-methylpentanoate => (S)-3-Methyl-2-oxopentanoic acid. (R)-2,3-Dihydroxy-3-methylpentanoate <=> (S)-3-Methyl-2-oxopentanoic acid + H2O (R05070, EC 4.2.1.9). Catalysed by dihydroxy-acid dehydratase: BN865_03890.
10. (S)-3-Methyl-2-oxopentanoic acid => L-Isoleucine. L-Isoleucine + 2-Oxoglutarate <=> (S)-3-Methyl-2-oxopentanoic acid + L-Glutamate (R02199, EC 2.6.1.42). Catalysed by branched-chain amino acid aminotransferase: BN865_01590.

Leucine biosynthesis, 2-oxoisovalerate => 2-oxoisocaproate (module M00432, complete in this genome):
1. 3-Methyl-2-oxobutanoic acid + Acetyl-CoA => alpha-Isopropylmalate. alpha-Isopropylmalate + CoA <=> Acetyl-CoA + 3-Methyl-2-oxobutanoic acid + H2O (R01213, EC 2.3.3.13). Catalysed by 2-isopropylmalate synthase: BN865_03670c, BN865_15430c.
2. alpha-Isopropylmalate <=> (2R,3S)-3-Isopropylmalate. alpha-Isopropylmalate <=> 2-Isopropylmaleate + H2O (R03968, EC 4.2.1.33). Catalysed by 3-isopropylmalate/(R)-2-methylmalate dehydratase large subunit: BN865_03650c; 3-isopropylmalate/(R)-2-methylmalate dehydratase small subunit: BN865_03640c. Then: (2R,3S)-3-Isopropylmalate <=> 2-Isopropylmaleate + H2O (R04001, EC 4.2.1.33). Catalysed by 3-isopropylmalate/(R)-2-methylmalate dehydratase large subunit: BN865_03650c; 3-isopropylmalate/(R)-2-methylmalate dehydratase small subunit: BN865_03640c.
3. (2R,3S)-3-Isopropylmalate => 4-Methyl-2-oxopentanoate. (2R,3S)-3-Isopropylmalate + NAD+ <=> (2S)-2-Isopropyl-3-oxosuccinate + NADH + H+ (R04426, EC 1.1.1.85). Catalysed by 3-isopropylmalate dehydrogenase: BN865_03660c. Then: 4-Methyl-2-oxopentanoate + CO2 <=> (2S)-2-Isopropyl-3-oxosuccinate (R01652). Non-enzymatic.

Isoleucine biosynthesis, pyruvate => 2-oxobutanoate (module M00535, partly present):
1. Pyruvate => (R)-2-Methylmalate. Reaction R07399. No gene is listed for this step.
2. (R)-2-Methylmalate => 2-Methylmaleate. (R)-2-Methylmalate <=> 2-Methylmaleate + H2O (R03896, EC 4.2.1.35). Catalysed by 3-isopropylmalate/(R)-2-methylmalate dehydratase large subunit: BN865_03650c; 3-isopropylmalate/(R)-2-methylmalate dehydratase small subunit: BN865_03640c.
3. 2-Methylmaleate => D-erythro-3-Methylmalate. 2-Methylmaleate + H2O <=> D-erythro-3-Methylmalate (R03898, EC 4.2.1.35). Catalysed by 3-isopropylmalate/(R)-2-methylmalate dehydratase large subunit: BN865_03650c; 3-isopropylmalate/(R)-2-methylmalate dehydratase small subunit: BN865_03640c.
4. D-erythro-3-Methylmalate => 2-Oxobutanoate. 2-Oxobutanoate + CO2 + NADH + H+ <=> D-erythro-3-Methylmalate + NAD+ (R00994, EC 1.1.1.85). Catalysed by 3-isopropylmalate dehydrogenase: BN865_03660c.

Further reactions:
L-Threonine => 2-Oxobutanoate. L-Threonine <=> 2-Oxobutanoate + Ammonia (R00996, EC 4.3.1.19). Catalysed by threonine dehydratase: BN865_12950.
L-Leucine <=> 4-Methyl-2-oxopentanoate. L-Leucine + 2-Oxoglutarate <=> 4-Methyl-2-oxopentanoate + L-Glutamate (R01090, EC 2.6.1.42). Catalysed by branched-chain amino acid aminotransferase: BN865_01590.

Modules complete in this genome:
Valine/isoleucine biosynthesis, pyruvate => valine / 2-oxobutanoate => isoleucine (M00019)
Isoleucine biosynthesis, threonine => 2-oxobutanoate => isoleucine (M00570)
Leucine biosynthesis, 2-oxoisovalerate => 2-oxoisocaproate (M00432)
